Folate transport and metabolism - Porphyromonas gingivalis ATCC 33277
KEGG pathway pgn04981
Organism: Porphyromonas gingivalis ATCC 33277 (Prokaryotes > Bacteria > Bacteroidota > Porphyromonas)
Genes are placed on KEGG's reference pathway by orthology. The organism may not use every step.
Class: Organismal Systems > Digestive system

Genes:
PGN_2061: probable dihydrofolate reductase [K00287; EC 1.5.1.3]
PGN_2062: thymidylate synthase [K00560; EC 2.1.1.45]
PGN_0038: serine hydroxymethyltransferase [K00600; EC 2.1.2.1]
PGN_1787: probable 5-formyltetrahydrofolate cyclo-ligase [K01934; EC 6.3.3.2]
